One subsystem of lane122s000601_bin.6.o (franciscozorrilla/soil_auxo), a genome-scale metabolic model of an organism or community that the file does not name: 4 reactions and 5 genes.
The model file names no subsystems; reactions are grouped by the subsystem or pathway that their identifiers have in BiGG, VMH, KEGG or MetaCyc, so a group may be only a fragment of its pathway.

1. Malic enzyme (NADP), EC 1.1.1.40
   L-Malate + Nicotinamide adenine dinucleotide phosphate => CO2 + Nicotinamide adenine dinucleotide phosphate - reduced + Pyruvate  (cytosol)
   Genes: k141_437267_flag_1_multi_3_0000_len_2482_1

2. Inorganic diphosphatase, EC 3.6.1.1
   H2O + Diphosphate => H+ + 2 Phosphate  (cytosol)
   Genes: k141_31045_flag_1_multi_1_0000_len_1562_3 or k141_381365_flag_1_multi_3_0000_len_1761_1 or k141_47564_flag_1_multi_3_0000_len_3643_1

3. Inorganic triphosphatase, EC 3.6.1.25
   H2O + Inorganic triphosphate => H+ + Phosphate + Diphosphate  (cytosol)
   Genes: k141_381365_flag_1_multi_3_0000_len_1761_1 or k141_47564_flag_1_multi_3_0000_len_3643_1

4. Phosphoenolpyruvate carboxykinase, EC 4.1.1.49
   ATP + Oxaloacetate => ADP + CO2 + Phosphoenolpyruvate  (cytosol)
   Genes: k141_22320_flag_1_multi_5_0000_len_5332_2

Subsystem: Anaplerotic Reactions